Cardiolipin Biosynthesis CL(18:1(9Z)/16:1(9Z)/20:3(11Z,14Z,17Z)/18:4(6Z,9Z,12Z,15Z)) (SMP0652228)

Organism: Rattus norvegicus
Category: Metabolite Pathway / Metabolic
Propagated by homology from SMP021

Summary:
Cardiolipin (CL) is an important component of the inner mitochondrial membrane where it constitutes about 20% of the total lipid composition. It is essential for the optimal function of numerous enzymes that are involved in mitochondrial energy metabolism (Wikipedia). Cardiolipin biosynthesis occurs mainly in the mitochondria, but there also exists an alternative synthesis route for CDP-diacylglycerol that takes place in the endoplasmic reticulum. This second route may supplement this pathway. All membrane-localized enzymes are coloured dark green in the image. First, dihydroxyacetone phosphate (or glycerone phosphate) from glycolysis is used by the cytosolic enzyme glycerol-3-phosphate dehydrogenase [NAD(+)] to synthesize sn-glycerol 3-phosphate. Second, the mitochondrial outer membrane enzyme glycerol-3-phosphate acyltransferase esterifies an acyl-group to the sn-1 position of sn-glycerol 3-phosphate to form 1-acyl-sn-glycerol 3-phosphate (lysophosphatidic acid or LPA). Third, the enzyme 1-acyl-sn-glycerol-3-phosphate acyltransferase converts LPA into phosphatidic acid (PA or 1,2-diacyl-sn-glycerol 3-phosphate) by esterifying an acyl-group to the sn-2 position of the glycerol backbone. PA is then transferred to the inner mitochondrial membrane to continue cardiolipin synthesis. Fourth, magnesium-dependent phosphatidate cytidylyltransferase catalyzes the conversion of PA into CDP-diacylglycerol. Fifth, CDP-diacylglycerol--glycerol-3-phosphate 3-phosphatidyltransferase synthesizes phosphatidylglycerophosphate (PGP). Sixth, phosphatidylglycerophosphatase and protein-tyrosine phosphatase dephosphorylates PGP to form phosphatidylglycerol (PG). Last, cardiolipin synthase catalyzes the synthesis of cardiolipin by transferring a phosphatidyl group from a second CDP-diacylglycerol to PG. It requires a divalent metal cation cofactor.

References:
PMID 15057822, PMID 22673903, PMID 15489334, PMID 15632090